Cardiolipin Biosynthesis CL(i-13:0/i-13:0/a-17:0/i-13:0)[rac] (SMP0382683)

Organism: Homo sapiens
Category: Metabolite Pathway / Metabolic

Description
Cardiolipin (CL) is an important component of the inner mitochondrial membrane where it constitutes about 20% of the total lipid composition. It is essential for the optimal function of numerous enzymes that are involved in mitochondrial energy metabolism (Wikipedia). Cardiolipin biosynthesis occurs mainly in the mitochondria, but there also exists an alternative synthesis route for CDP-diacylglycerol that takes place in the endoplasmic reticulum. This second route may supplement this pathway. All membrane-localized enzymes are coloured dark green in the image. First, dihydroxyacetone phosphate (or glycerone phosphate) from glycolysis is used by the cytosolic enzyme glycerol-3-phosphate dehydrogenase [NAD(+)] to synthesize sn-glycerol 3-phosphate. Second, the mitochondrial outer membrane enzyme glycerol-3-phosphate acyltransferase esterifies an acyl-group to the sn-1 position of sn-glycerol 3-phosphate to form 1-acyl-sn-glycerol 3-phosphate (lysophosphatidic acid or LPA). Third, the enzyme 1-acyl-sn-glycerol-3-phosphate acyltransferase converts LPA into phosphatidic acid (PA or 1,2-diacyl-sn-glycerol 3-phosphate) by esterifying an acyl-group to the sn-2 position of the glycerol backbone. PA is then transferred to the inner mitochondrial membrane to continue cardiolipin synthesis. Fourth, magnesium-dependent phosphatidate cytidylyltransferase catalyzes the conversion of PA into CDP-diacylglycerol. Fifth, CDP-diacylglycerol--glycerol-3-phosphate 3-phosphatidyltransferase synthesizes phosphatidylglycerophosphate (PGP). Sixth, phosphatidylglycerophosphatase and protein-tyrosine phosphatase dephosphorylates PGP to form phosphatidylglycerol (PG). Last, cardiolipin synthase catalyzes the synthesis of cardiolipin by transferring a phosphatidyl group from a second CDP-diacylglycerol to PG. It requires a divalent metal cation cofactor.

Reactions among these elements
1. Dihydroxyacetone phosphate + NADH => Glycerol 3-phosphate + NAD; catalysed by Glycerol-3-phosphate dehydrogenase [NAD(+)], cytoplasmic (GPD1)
2. Isotridecanoyl-CoA + Glycerol 3-phosphate => Coenzyme A + LysoPA(i-13:0/0:0); catalysed by Glycerol-3-phosphate acyltransferase (GPAM)
3. LysoPA(i-13:0/0:0) + Isotridecanoyl-CoA => PA(i-13:0/i-13:0) + Coenzyme A; catalysed by 1-Acyl-sn-glycerol-3-phosphate acyltransferase epsilon (AGPAT5)
4. Cytidine triphosphate + PA(i-13:0/i-13:0) => Pyrophosphate + CDP-DG(i-13:0/i-13:0); catalysed by Phosphatidate cytidylyltransferase 2 (CDS2)
5. CDP-DG(i-13:0/i-13:0) + Glycerol 3-phosphate => PGP(i-13:0/i-13:0) + Cytidine monophosphate; catalysed by CDP-diacylglycerol--glycerol-3-phosphate 3-phosphatidyltransferase, mitochondrial (PGS1)

Proteins
Glycerol-3-phosphate dehydrogenase [NAD(+)], cytoplasmic (GPD1, P21695); 1-Acyl-sn-glycerol-3-phosphate acyltransferase epsilon (AGPAT5, Q9NUQ2); Phosphatidate cytidylyltransferase 2 (CDS2, O95674); CDP-diacylglycerol--glycerol-3-phosphate 3-phosphatidyltransferase, mitochondrial (PGS1, Q32NB8); Phosphatidylglycerophosphatase and protein-tyrosine phosphatase 1 (PTPMT1, Q8WUK0); Cardiolipin synthase (CRLS1, Q9UJA2); Glycerol-3-phosphate acyltransferase

Genes in the diagram
GPAM

Metabolites
CDP-DG(a-17:0/i-13:0); CDP-DG(i-13:0/i-13:0); Coenzyme A; Cytidine monophosphate; Cytidine triphosphate; Dihydroxyacetone phosphate; Glycerol 3-phosphate; Hydrogen Ion; Isotridecanoyl-CoA; LysoPA(i-13:0/0:0); NAD; NADH; PA(i-13:0/i-13:0); PG(16:0/16:0); PGP(i-13:0/i-13:0); Phosphate; Pyrophosphate; Water

References
PMID 16678169, PMID 21173190, PMID 22409430, PMID 16460752, PMID 24549054, PMID 7772607, PMID 14702039, PMID 17974005